Transport, nucleus in an organism or community that the file does not name
Subsystem of Genome-scale model of Yarrowia lipolytica (edkerk/YarrowiaLipolytica-GEM), a genome-scale metabolic model of an organism or community that the file does not name. It holds 30 reactions.

- myo-inositol 1,3,4,5,6-pentakisphosphate [cytoplasm] <-> myo-inositol 1,3,4,5,6-pentakisphosphate [nucleus]. 1D-myo-inositol 1,3,4,5,6-pentakisphosphate diffusion, no gene assigned.
- 2-oxoglutarate [cytoplasm] <-> 2-oxoglutarate [nucleus]. 2-oxoglutarate transport, no gene assigned.
- acetate [cytoplasm] <-> acetate [nucleus]. acetate transport, no gene assigned.
- acetyl-CoA [cytoplasm] <-> acetyl-CoA [nucleus]. acetyl-CoA transport, no gene assigned.
- ADP [cytoplasm] <-> ADP [nucleus]. ADP transport, no gene assigned.
- AMP [nucleus] <-> AMP [cytoplasm]. AMP transport, no gene assigned.
- ATP [cytoplasm] <-> ATP [nucleus]. ATP diffusion, no gene assigned.
- H2O + carbon dioxide <-> H+ + bicarbonate in the nucleus. bicarbonate formation, no gene assigned.
- bicarbonate [cytoplasm] <-> bicarbonate [nucleus]. bicarbonate transport, no gene assigned.
- CDP [cytoplasm] <-> CDP [nucleus]. CDP transport, no gene assigned.
- carbon dioxide [nucleus] <-> carbon dioxide [cytoplasm]. CO2 transport, no gene assigned.
- coenzyme A [cytoplasm] <-> coenzyme A [nucleus]. coenzyme A transport, no gene assigned.
- dADP [cytoplasm] <-> dADP [nucleus]. dADP transport, no gene assigned.
- dCDP [cytoplasm] <-> dCDP [nucleus]. dCDP transport, no gene assigned.
- deamido-NAD(+) [cytoplasm] <-> deamido-NAD(+) [nucleus]. deamino-NAD+ diffusion, no gene assigned.
- dGDP [cytoplasm] <-> dGDP [nucleus]. dGDP transport, no gene assigned.
- dUDP [cytoplasm] <-> dUDP [nucleus]. dUDP diffusion, no gene assigned.
- dUMP [cytoplasm] <-> dUMP [nucleus]. dUMP transport, no gene assigned.
- GDP [cytoplasm] <-> GDP [nucleus]. GDP transport, no gene assigned.
- H+ [cytoplasm] <-> H+ [nucleus]. H+ diffusion, no gene assigned.
- hydrogen peroxide [cytoplasm] <-> hydrogen peroxide [nucleus]. hydrogen peroxide transport, no gene assigned.
- myo-inositol hexakisphosphate [cytoplasm] <-> myo-inositol hexakisphosphate [nucleus]. inositol hexakisphosphate transport, no gene assigned.
- L-glutamate [cytoplasm] <-> L-glutamate [nucleus]. L-glutamate transport, no gene assigned.
- L-glutamine [cytoplasm] <-> L-glutamine [nucleus]. L-glutamine transport, no gene assigned.
- nicotinamide [cytoplasm] <-> nicotinamide [nucleus]. nicotinamide diffusion, no gene assigned.
- NMN [cytoplasm] <-> NMN [nucleus]. NMN transport, no gene assigned.
- UMP [cytoplasm] <-> UMP [nucleus]. UMP transport, no gene assigned.
- H2O [cytoplasm] <-> H2O [nucleus]. water diffusion, no gene assigned.
- 1-phosphatidyl-1D-myo-inositol 4,5-bisphosphate [nucleus] <-> 1-phosphatidyl-1D-myo-inositol 4,5-bisphosphate [cytoplasm]. 1-phosphatidyl-1D-myo-inositol 4,5-bisphosphate transport, nucleus-cytoplasm, no gene assigned.
- diglyceride [nucleus] <-> diglyceride [cytoplasm]. diglyceride transport, nucleus-cytoplasm, no gene assigned.